Pathway: Biosynthesis of secondary metabolites - Terrisporobacter petrolearius (part 2 of 2)
KEGG pathway tpet01110
Organism: Terrisporobacter petrolearius (Prokaryotes > Bacteria > Clostridia > Terrisporobacter)
Projected from a reference pathway through KEGG orthologs, so not all of it need apply to this organism.

Further reactions
- L-Arogenate <=> L-Phenylalanine. L-Arogenate <=> L-Phenylalanine + H2O + CO2 (R00691, EC 4.2.1.51). Catalysed by chorismate mutase / prephenate dehydratase: pheA.
- trans,trans-Farnesyl diphosphate <=> di-trans,poly-cis-Undecaprenyl diphosphate. trans,trans-Farnesyl diphosphate + 8 Isopentenyl diphosphate <=> di-trans,poly-cis-Undecaprenyl diphosphate + 8 Diphosphate (R06447, EC 2.5.1.31). Catalysed by undecaprenyl diphosphate synthase: uppS (TPHSE_13500), ispU (TPHSE_21050).
- Acyl-carrier protein + Malonyl-CoA <=> Malonyl-[acyl-carrier protein]. Malonyl-CoA + Acyl-carrier protein <=> CoA + Malonyl-[acyl-carrier protein] (R01626, EC 2.3.1.39). Catalysed by [acyl-carrier-protein] S-malonyltransferase: fabD (TPHSE_05550).
- Acetyl-CoA <=> Malonyl-CoA. ATP + Acetyl-CoA + HCO3- <=> ADP + Orthophosphate + Malonyl-CoA (R00742, EC 6.4.1.2). Catalysed by acetyl-CoA carboxylase, biotin carboxylase subunit: cfiB (TPHSE_05600), accC (TPHSE_30960); acetyl-CoA carboxylase carboxyl transferase subunit beta: accD (TPHSE_05610); acetyl-CoA carboxylase biotin carboxyl carrier protein: TPHSE_05580, accB (TPHSE_30970).
- cis-beta-D-Glucosyl-2-hydroxycinnamate <=> cis-2-Hydroxycinnamate. cis-beta-D-Glucosyl-2-hydroxycinnamate + H2O <=> cis-2-Hydroxycinnamate + D-Glucose (R04998, EC 3.2.1.21). Catalysed by beta-glucosidase: bglB (TPHSE_07020).
- Malonyl-CoA <=> Dodecanoyl-[acyl-carrier protein]. Malonyl-CoA + Acetyl-CoA <=> Dodecanoyl-[acyl-carrier protein] (R11671). Catalysed by 3-oxoacyl-[acyl-carrier protein] reductase: fabG_1 (TPHSE_05560), fabG_2 (TPHSE_22810), fabG_3 (TPHSE_34530); [acyl-carrier-protein] S-malonyltransferase: fabD.
- L-Aspartate <=> Oxaloacetate. L-Aspartate + 2-Oxoglutarate <=> Oxaloacetate + L-Glutamate (R00355, EC 2.6.1.1). Catalysed by aspartate aminotransferase: TPHSE_12450, TPHSE_28340.
- Pyruvate <=> Phosphoenolpyruvate. ATP + Pyruvate <=> ADP + Phosphoenolpyruvate (R00200, EC 2.7.1.40). Catalysed by pyruvate kinase: pyk_1 (TPHSE_03100), pyk_2 (TPHSE_04270).
- Pyruvate <=> Acetyl-CoA. Pyruvate + CoA + NAD+ <=> Acetyl-CoA + CO2 + NADH + H+ (R00209, EC 1.2.1.104). Catalysed by dihydrolipoyl dehydrogenase: lpdA; pyruvate dehydrogenase E2 component (dihydrolipoyllysine-residue acetyltransferase): pdhC (TPHSE_24470).
- Pyruvate <=> Acetyl-CoA. 2 Reduced ferredoxin + Acetyl-CoA + CO2 + 2 H+ <=> 2 Oxidized ferredoxin + Pyruvate + CoA (R01196, EC 1.2.7.11). Catalysed by 2-oxoglutarate/2-oxoacid ferredoxin oxidoreductase subunit alpha: korA_1 (TPHSE_09770), korA_2 (TPHSE_38890); 2-oxoglutarate/2-oxoacid ferredoxin oxidoreductase subunit beta: korB_1 (TPHSE_09780), korB_2 (TPHSE_38880).
- Sinapyl alcohol <=> Syringyl lignin (R03919, EC 1.11.1.21). Catalysed by catalase-peroxidase: katG (TPHSE_26070).
- L-Tyrosine <=> 3-(4-Hydroxyphenyl)pyruvate. L-Tyrosine + 2-Oxoglutarate <=> 3-(4-Hydroxyphenyl)pyruvate + L-Glutamate (R00734, EC 2.6.1.1, 2.6.1.9). Catalysed by aspartate aminotransferase: TPHSE_12450, TPHSE_28340; histidinol-phosphate aminotransferase: hisC_1.
- Coniferyl alcohol <=> Guaiacyl lignin (R02596, EC 1.11.1.21). Catalysed by catalase-peroxidase: katG.
- 4-Coumaryl alcohol <=> p-Hydroxyphenyl lignin (R04007, EC 1.11.1.21). Catalysed by catalase-peroxidase: katG.
- Dimethylallyl diphosphate <=> tRNA containing 6-isopentenyladenosine. Dimethylallyl diphosphate + tRNA adenine <=> Diphosphate + tRNA containing 6-isopentenyladenosine (R01122, EC 2.5.1.75). Catalysed by tRNA dimethylallyltransferase: miaA (TPHSE_22580).
- Dimethylallyl diphosphate <=> 1-Hydroxy-2-methyl-2-butenyl 4-diphosphate. Dimethylallyl diphosphate + 2 Oxidized ferredoxin + H2O <=> 1-Hydroxy-2-methyl-2-butenyl 4-diphosphate + 2 Reduced ferredoxin + 2 H+ (R08210, EC 1.17.7.4). Catalysed by 4-hydroxy-3-methylbut-2-en-1-yl diphosphate reductase: ispH.
- 2-Oxoglutarate <=> Succinyl-CoA. 2 Reduced ferredoxin + Succinyl-CoA + CO2 + 2 H+ <=> 2 Oxidized ferredoxin + 2-Oxoglutarate + CoA (R01197, EC 1.2.7.11, 1.2.7.3). Catalysed by 2-oxoglutarate/2-oxoacid ferredoxin oxidoreductase subunit alpha: korA_1, korA_2; 2-oxoglutarate/2-oxoacid ferredoxin oxidoreductase subunit beta: korB_1, korB_2; 2-oxoglutarate ferredoxin oxidoreductase subunit delta: rsxB_7 (TPHSE_38900).
- 2-Oxoglutarate <=> Succinyl-CoA. 2-Oxoglutarate + CoA + NAD+ <=> Succinyl-CoA + CO2 + NADH + H+ (R08549, EC 1.2.1.105). Catalysed by dihydrolipoyl dehydrogenase: lpdA.
- L-Glutamate <=> 2-Oxoglutarate. 2 L-Glutamate + NADP+ <=> L-Glutamine + 2-Oxoglutarate + NADPH + H+ (R00114, EC 1.4.1.13). Catalysed by glutamate synthase (NADPH) small chain: gltD (TPHSE_34660).
- Uroporphyrinogen I <=> Coproporphyrinogen I. Uroporphyrinogen I <=> Coproporphyrinogen I + 4 CO2 (R04972, EC 4.1.1.37). Catalysed by uroporphyrinogen decarboxylase: hemE_1, hemE_3.
- 3-Phospho-D-glycerate <=> 3-Phospho-D-glyceroyl phosphate. ATP + 3-Phospho-D-glycerate <=> ADP + 3-Phospho-D-glyceroyl phosphate (R01512, EC 2.7.2.3). Catalysed by phosphoglycerate kinase: pgk (TPHSE_04230).
- L-Serine <=> Pyruvate. L-Serine <=> Pyruvate + Ammonia (R00220, EC 4.3.1.17, 4.3.1.19). Catalysed by L-serine dehydratase: sdaA (TPHSE_03940); threonine dehydratase: tdcB_1 (TPHSE_20860), tdcB_2 (TPHSE_36050).
- L-Serine <=> O-Phospho-L-serine. O-Phospho-L-serine + H2O <=> L-Serine + Orthophosphate (R00582, EC 3.1.3.3). Catalysed by phosphoserine phosphatase: pspA_2 (TPHSE_11710), pspA_4 (TPHSE_21220).
- L-Cystathionine <=> L-Homocysteine. L-Cystathionine + H2O <=> L-Homocysteine + Ammonia + Pyruvate (R01286, EC 4.4.1.13). Catalysed by cysteine-S-conjugate beta-lyase: patB (TPHSE_04110), malY (TPHSE_04430).
- L-Homocysteine <=> L-Methionine. 5-Methyltetrahydrofolate + L-Homocysteine <=> Tetrahydrofolate + L-Methionine (R00946, EC 2.1.1.13). Catalysed by 5-methyltetrahydrofolate--homocysteine methyltransferase: metH (TPHSE_39670).
- 2-Oxo-5-methylthiopentanoic acid <=> Homomethionine. 2-Oxo-5-methylthiopentanoic acid + L-Amino acid <=> Homomethionine + 2-Oxo acid (R08622, EC 2.6.1.-). Catalysed by branched-chain amino acid aminotransferase: ilvE.
- 2-Phospho-D-glycerate <=> Phosphoenolpyruvate. 2-Phospho-D-glycerate <=> Phosphoenolpyruvate + H2O (R00658, EC 4.2.1.11). Catalysed by enolase 1/2/3: eno (TPHSE_04260).
- 2-Phospho-D-glycerate <=> 3-Phospho-D-glycerate (R01518, EC 5.4.2.12). Catalysed by 2,3-bisphosphoglycerate-independent phosphoglycerate mutase: gpmI (TPHSE_04250).
- Ammonia <=> L-Glutamine. L-Glutamine + H2O <=> L-Glutamate + Ammonia (R00256, EC 3.5.1.2, 6.3.5.5). Catalysed by glutaminase: glsA2 (TPHSE_37730); carbamoyl-phosphate synthase large subunit: carB; carbamoyl-phosphate synthase small subunit: carA_2.
- L-Proline <=> (S)-1-Pyrroline-5-carboxylate. L-Proline + NAD+ <=> (S)-1-Pyrroline-5-carboxylate + NADH + H+ (R01248, EC 1.5.1.2). Catalysed by pyrroline-5-carboxylate reductase: proC_1 (TPHSE_13650), proC_2 (TPHSE_16760).
- L-Proline <=> (S)-1-Pyrroline-5-carboxylate. L-Proline + NADP+ <=> (S)-1-Pyrroline-5-carboxylate + NADPH + H+ (R01251, EC 1.5.1.2). Catalysed by pyrroline-5-carboxylate reductase: proC_1, proC_2.
- ATP + Glycerol <=> ADP + sn-Glycerol 3-phosphate (R00847, EC 2.7.1.30). Catalysed by glycerol kinase: glpK (TPHSE_27970).
- ADP <=> ATP. ATP + H2O <=> ADP + Orthophosphate (R00086, EC 3.6.1.15). Catalysed by nucleoside-triphosphatase: TPHSE_19700.
- Phosphatidylcholine <=> 1,2-Diacyl-sn-glycerol. Phosphatidylcholine + H2O <=> 1,2-Diacyl-sn-glycerol + Choline phosphate (R01312, EC 3.1.4.3). Catalysed by phospholipase C: TPHSE_36910.
- 1,2-Diacyl-sn-glycerol <=> Phosphatidate. ATP + 1,2-Diacyl-sn-glycerol <=> ADP + Phosphatidate (R02240, EC 2.7.1.107). Catalysed by diacylglycerol kinase (ATP): TPHSE_32550.
- Phosphatidylethanolamine <=> 1,2-Diacyl-sn-glycerol. Phosphatidylethanolamine + H2O <=> 1,2-Diacyl-sn-glycerol + Ethanolamine phosphate (R02052, EC 3.1.4.3). Catalysed by phospholipase C: TPHSE_36910.
- S-Adenosylmethioninamine + Putrescine <=> Spermidine. S-Adenosylmethioninamine + Putrescine <=> 5'-Methylthioadenosine + Spermidine (R01920, EC 2.5.1.16). Catalysed by spermidine synthase: speE (TPHSE_32890).
- sn-Glycerol 3-phosphate <=> Glycerone phosphate. sn-Glycerol 3-phosphate + NAD+ <=> Glycerone phosphate + NADH + H+ (R00842, EC 1.1.1.94). Catalysed by glycerol-3-phosphate dehydrogenase (NAD(P)+): gpsA (TPHSE_30540).
- sn-Glycerol 3-phosphate <=> Glycerone phosphate. sn-Glycerol 3-phosphate + NADP+ <=> Glycerone phosphate + NADPH + H+ (R00844, EC 1.1.1.94). Catalysed by glycerol-3-phosphate dehydrogenase (NAD(P)+): gpsA.
- sn-Glycerol 3-phosphate <=> Glycerone phosphate. sn-Glycerol 3-phosphate + FAD <=> Glycerone phosphate + FADH2 (R00848, EC 1.1.5.3). Catalysed by glycerol-3-phosphate dehydrogenase: lhgD_1 (TPHSE_04180), lhgD_2 (TPHSE_08410).
- sn-Glycerol 3-phosphate <=> 1-Acyl-sn-glycerol 3-phosphate. Acyl phosphate + sn-Glycerol 3-phosphate <=> 1-Acyl-sn-glycerol 3-phosphate + Orthophosphate (R12241, EC 2.3.1.275). Catalysed by acyl phosphate:glycerol-3-phosphate acyltransferase: plsY (TPHSE_30550).
- D-Ribulose 5-phosphate <=> D-Xylulose 5-phosphate (R01529, EC 5.1.3.1). Catalysed by ribulose-phosphate 3-epimerase: rpe (TPHSE_30140).
- D-Fructose 6-phosphate <=> D-Fructose 1,6-bisphosphate. ATP + D-Fructose 6-phosphate <=> ADP + D-Fructose 1,6-bisphosphate (R00756, EC 2.7.1.11). Catalysed by 6-phosphofructokinase 1: pfkA (TPHSE_03090).
- D-Fructose 1,6-bisphosphate <=> Glycerone phosphate + D-Glyceraldehyde 3-phosphate (R01068, EC 4.1.2.13). Catalysed by fructose-bisphosphate aldolase, class II: ydjI (TPHSE_06310), fbaA (TPHSE_34340), fba (TPHSE_37950).
- D-Glyceraldehyde 3-phosphate <=> Glycerone phosphate (R01015, EC 5.3.1.1). Catalysed by triosephosphate isomerase (TIM): tpiA (TPHSE_04240).
- D-Glyceraldehyde 3-phosphate <=> 3-Phospho-D-glyceroyl phosphate. D-Glyceraldehyde 3-phosphate + Orthophosphate + NAD+ <=> 3-Phospho-D-glyceroyl phosphate + NADH + H+ (R01061, EC 1.2.1.12, 1.2.1.59). Catalysed by glyceraldehyde 3-phosphate dehydrogenase (phosphorylating): gap_1 (TPHSE_04220); glyceraldehyde-3-phosphate dehydrogenase (NAD(P)+) (phosphorylating): gap_2 (TPHSE_16210).
- D-Glyceraldehyde 3-phosphate <=> 3-Phospho-D-glyceroyl phosphate. D-Glyceraldehyde 3-phosphate + Orthophosphate + NADP+ <=> 3-Phospho-D-glyceroyl phosphate + NADPH + H+ (R01063, EC 1.2.1.59). Catalysed by glyceraldehyde-3-phosphate dehydrogenase (NAD(P)+) (phosphorylating): gap_2.
- D-Glyceraldehyde 3-phosphate + D-Fructose 6-phosphate <=> D-Erythrose 4-phosphate + D-Xylulose 5-phosphate. D-Fructose 6-phosphate + D-Glyceraldehyde 3-phosphate <=> D-Erythrose 4-phosphate + D-Xylulose 5-phosphate (R01067, EC 2.2.1.1). Catalysed by transketolase: aptA_1 (TPHSE_02610), aptB_1 (TPHSE_02620), aptB_2 (TPHSE_39760), aptA_2 (TPHSE_39770).
- D-Glyceraldehyde 3-phosphate + Sedoheptulose 7-phosphate <=> D-Xylulose 5-phosphate + D-Ribose 5-phosphate. Sedoheptulose 7-phosphate + D-Glyceraldehyde 3-phosphate <=> D-Ribose 5-phosphate + D-Xylulose 5-phosphate (R01641, EC 2.2.1.1). Catalysed by transketolase: aptA_1, aptB_1, aptB_2, aptA_2.
- D-Ribose 5-phosphate <=> 5-Phospho-alpha-D-ribose 1-diphosphate. ATP + D-Ribose 5-phosphate <=> AMP + 5-Phospho-alpha-D-ribose 1-diphosphate (R01049, EC 2.7.6.1). Catalysed by ribose-phosphate pyrophosphokinase: prs (TPHSE_02170).
- D-Ribose 5-phosphate <=> D-Ribulose 5-phosphate (R01056, EC 5.3.1.6). Catalysed by ribose 5-phosphate isomerase B: ywlF (TPHSE_02450).
- D-Glyceraldehyde 3-phosphate + Sedoheptulose 7-phosphate <=> D-Erythrose 4-phosphate + D-Fructose 6-phosphate. Sedoheptulose 7-phosphate + D-Glyceraldehyde 3-phosphate <=> D-Erythrose 4-phosphate + D-Fructose 6-phosphate (R08575, EC 2.2.1.2). Catalysed by transaldolase: tal_1 (TPHSE_15310), tal_2 (TPHSE_39750).
- D-Fructose 6-phosphate <=> D-Fructose 1,6-bisphosphate. D-Fructose 1,6-bisphosphate + H2O <=> D-Fructose 6-phosphate + Orthophosphate (R00762, EC 3.1.3.11). Catalysed by fructose-1,6-bisphosphatase II: glpX (TPHSE_02360); fructose-1,6-bisphosphatase III: fbp (TPHSE_10960).
- L-2-Aminoadipate <=> 2-Oxoadipate. L-2-Aminoadipate + 2-Oxoglutarate <=> 2-Oxoadipate + L-Glutamate (R01939, EC 2.6.1.39). Catalysed by 2-aminoadipate transaminase: lysN_1, lysN_3.
- 2-Oxoadipate <=> Glutaryl-CoA. 2-Oxoadipate + CoA + NAD+ <=> Glutaryl-CoA + CO2 + NADH + H+ (R01933, EC 1.2.1.-). Catalysed by dihydrolipoyl dehydrogenase: lpdA.
- S-Adenosyl-L-methionine <=> S-Adenosylmethioninamine. S-Adenosyl-L-methionine + H+ <=> S-Adenosylmethioninamine + CO2 (R00178, EC 4.1.1.50). Catalysed by S-adenosylmethionine decarboxylase: speH (TPHSE_32900).
- L-Arginine <=> Urea + L-Ornithine. L-Arginine + H2O <=> L-Ornithine + Urea (R00551, EC 3.5.3.1). Catalysed by arginase: arg (TPHSE_17800).
- L-Arginine <=> Agmatine. L-Arginine <=> Agmatine + CO2 (R00566, EC 4.1.1.19). Catalysed by arginine decarboxylase: speA_1 (TPHSE_01760), speA_2 (TPHSE_32910).
- Agmatine <=> Putrescine. Agmatine + H2O <=> Putrescine + Urea (R01157, EC 3.5.3.11). Catalysed by agmatinase: speB (TPHSE_32880).
- Agmatine <=> N-Carbamoylputrescine. Agmatine + H2O <=> N-Carbamoylputrescine + Ammonia (R01416, EC 3.5.3.12). Catalysed by agmatine deiminase: aguA (TPHSE_09460).
- Prephenate <=> 3-(4-Hydroxyphenyl)pyruvate. Prephenate + NAD+ <=> 3-(4-Hydroxyphenyl)pyruvate + CO2 + NADH + H+ (R01728, EC 1.3.1.12). Catalysed by prephenate dehydrogenase: tyrC (TPHSE_26980).
- Isocitrate <=> 2-Oxoglutarate. Isocitrate + NAD+ <=> 2-Oxoglutarate + CO2 + NADH + H+ (R00709, EC 1.1.1.41). Catalysed by isocitrate dehydrogenase (NAD+): icd (TPHSE_22850).
- (S)-Malate <=> Fumarate. (S)-Malate <=> Fumarate + H2O (R01082, EC 4.2.1.2). Catalysed by fumarate hydratase subunit alpha: ttdA (TPHSE_08760); fumarate hydratase subunit beta: ttdB (TPHSE_08770).
- D-Glucose 1-phosphate <=> alpha-D-Glucose 6-phosphate (R00959, EC 5.4.2.2). Catalysed by phosphoglucomutase: pgcA (TPHSE_16090).
- alpha-D-Glucose 6-phosphate <=> beta-D-Glucose 6-phosphate (R02739, EC 5.3.1.9). Catalysed by glucose-6-phosphate isomerase: pgi (TPHSE_03520).
- alpha-D-Glucose 6-phosphate <=> beta-D-Fructose 6-phosphate (R02740, EC 5.3.1.9). Catalysed by glucose-6-phosphate isomerase: pgi.
- alpha-D-Glucose 6-phosphate <=> D-Fructose 6-phosphate (R13199, EC 5.3.1.9). Catalysed by glucose-6-phosphate isomerase: pgi.
- D-Glucose 1-phosphate <=> D-Glucose 6-phosphate (R08639, EC 5.4.2.2). Catalysed by phosphoglucomutase: pgcA.
- D-Glucose 6-phosphate <=> D-Glucose. ATP + D-Glucose <=> ADP + D-Glucose 6-phosphate (R00299, EC 2.7.1.2). Catalysed by glucokinase: glcK (TPHSE_07510).
- D-Glucose 6-phosphate <=> D-Fructose 6-phosphate (R00771, EC 5.3.1.9). Catalysed by glucose-6-phosphate isomerase: pgi.
- Starch <=> D-Glucose 1-phosphate. Starch + Orthophosphate <=> Amylose + D-Glucose 1-phosphate (R02111, EC 2.4.1.1). Catalysed by glycogen phosphorylase: malP_1 (TPHSE_00180), glgP (TPHSE_35750); 4-alpha-glucanotransferase: malQ (TPHSE_00230).
- L-Homoserine <=> O-Succinyl-L-homoserine. Succinyl-CoA + L-Homoserine <=> CoA + O-Succinyl-L-homoserine (R01777, EC 2.3.1.46). Catalysed by homoserine O-succinyltransferase/O-acetyltransferase: metAA1 (TPHSE_30920).
- Succinate <=> Succinyl-CoA. Succinyl-CoA + Acetate <=> Acetyl-CoA + Succinate (R10343, EC 2.8.3.18). Catalysed by succinyl-CoA:acetate CoA-transferase: cat1 (TPHSE_06160).
- L-Threonine <=> Glycine. L-Threonine <=> Glycine + Acetaldehyde (R00751, EC 4.1.2.48). Catalysed by threonine aldolase: ltaE (TPHSE_21130).
- L-Threonine <=> 2-Oxobutanoate. L-Threonine <=> 2-Oxobutanoate + Ammonia (R00996, EC 4.3.1.19). Catalysed by threonine dehydratase: tdcB_1, tdcB_2.
- Aminofructose 6-phosphate <=> Iminoerythrose 4-phosphate. Aminofructose 6-phosphate + D-Ribose 5-phosphate <=> Iminoerythrose 4-phosphate + Sedoheptulose 7-phosphate (R06590, EC 2.2.1.1). Catalysed by transketolase: aptA_1, aptB_1, aptB_2, aptA_2.
- 4,4'-Diapolycopenedial <=> 4,4'-Diapolycopene-4,4'-dioate. 4,4'-Diapolycopenedial + 2 H2O + 2 Acceptor <=> 4,4'-Diapolycopene-4,4'-dioate + 2 Reduced acceptor (R11914, EC 1.2.99.10). Catalysed by 4,4'-diapolycopenoate synthase / 4,4'-diaponeurosporenal dehydrogenase: aldH1 (TPHSE_25000).
- AMP <=> ADP. ATP + AMP <=> 2 ADP (R00127, EC 2.7.4.3). Catalysed by adenylate kinase: adk (TPHSE_01400).
- IMP <=> 1-(5'-Phosphoribosyl)-5-formamido-4-imidazolecarboxamide. IMP + H2O <=> 1-(5'-Phosphoribosyl)-5-formamido-4-imidazolecarboxamide (R01127, EC 3.5.4.10). Catalysed by phosphoribosylaminoimidazolecarboxamide formyltransferase / IMP cyclohydrolase: purH_1 (TPHSE_29140), purH_2 (TPHSE_38360).
- IMP <=> Xanthosine 5'-phosphate. IMP + NAD+ + H2O <=> Xanthosine 5'-phosphate + NADH + H+ (R01130, EC 1.1.1.205). Catalysed by IMP dehydrogenase: guaB (TPHSE_38460).
- Xanthosine 5'-phosphate <=> Xanthine. Xanthosine 5'-phosphate + Diphosphate <=> Xanthine + 5-Phospho-alpha-D-ribose 1-diphosphate (R02142, EC 2.4.2.22, 2.4.2.8). Catalysed by hypoxanthine phosphoribosyltransferase: hpt_1 (TPHSE_03860), hpt_2 (TPHSE_10570); xanthine phosphoribosyltransferase: xpt (TPHSE_03660).
- Xanthosine 5'-phosphate <=> Xanthosine. Xanthosine 5'-phosphate + H2O <=> Xanthosine + Orthophosphate (R02719, EC 3.1.3.5). Catalysed by 5'/3'-nucleotidase: surE (TPHSE_12750).
- Xanthosine <=> Xanthine. Xanthosine + Orthophosphate <=> Xanthine + alpha-D-Ribose 1-phosphate (R02297, EC 2.4.2.1). Catalysed by purine-nucleoside phosphorylase: punA (TPHSE_12000); purine-nucleoside phosphorylase: deoD (TPHSE_21480); purine/pyrimidine-nucleoside phosphorylase: ppnP (TPHSE_16770).
- L-Asparagine <=> L-Aspartate. ATP + L-Aspartate + Ammonia <=> AMP + Diphosphate + L-Asparagine (R00483, EC 6.3.1.1). Catalysed by aspartate--ammonia ligase: asnA (TPHSE_31100).
- L-Asparagine <=> L-Aspartate. L-Asparagine + H2O <=> L-Aspartate + Ammonia (R00485, EC 3.5.1.1). Catalysed by L-asparaginase: ansA (TPHSE_37090).
- L-Asparagine <=> L-Aspartate. ATP + L-Aspartate + L-Glutamine + H2O <=> AMP + Diphosphate + L-Asparagine + L-Glutamate (R00578, EC 6.3.5.4). Catalysed by asparagine synthase (glutamine-hydrolysing): asnO (TPHSE_06470).
- (S)-Lactate <=> Pyruvate. (S)-Lactate + NAD+ <=> Pyruvate + NADH + H+ (R00703, EC 1.1.1.27). Catalysed by L-lactate dehydrogenase: ldh_1 (TPHSE_05240), ldh_2 (TPHSE_23250), ldh_3 (TPHSE_33960).
- Ethanol <=> Acetaldehyde. Ethanol + NAD+ <=> Acetaldehyde + NADH + H+ (R00754, EC 1.1.1.1). Catalysed by acetaldehyde dehydrogenase / alcohol dehydrogenase: adhE_1 (TPHSE_31110), adhE_2 (TPHSE_31160).
- 5-Phosphoribosylamine <=> 5-Phospho-alpha-D-ribose 1-diphosphate. 5-Phosphoribosylamine + Diphosphate + L-Glutamate <=> L-Glutamine + 5-Phospho-alpha-D-ribose 1-diphosphate + H2O (R01072, EC 2.4.2.14). Catalysed by amidophosphoribosyltransferase: purF (TPHSE_38390).
- L-Leucine <=> 4-Methyl-2-oxopentanoate. L-Leucine + 2-Oxoglutarate <=> 4-Methyl-2-oxopentanoate + L-Glutamate (R01090, EC 2.6.1.42). Catalysed by branched-chain amino acid aminotransferase: ilvE.
- Butanoyl-CoA <=> Crotonoyl-CoA. Butanoyl-CoA + NAD+ <=> Crotonoyl-CoA + NADH + H+ (R01171, EC 1.3.1.44). Catalysed by enoyl-[acyl-carrier protein] reductase / trans-2-enoyl-CoA reductase (NAD+): fabV (TPHSE_34480).
- Butanoyl-CoA <=> Crotonoyl-CoA. Butanoyl-CoA + FAD <=> FADH2 + Crotonoyl-CoA (R01175, EC 1.3.8.1). Catalysed by butyryl-CoA dehydrogenase: bcd (TPHSE_04290).
- alpha-D-Glucose <=> beta-D-Glucose (R01602, EC 5.1.3.3). Catalysed by aldose 1-epimerase: mro (TPHSE_33940).
- beta-D-Glucose <=> beta-D-Glucose 6-phosphate. ATP + beta-D-Glucose <=> ADP + beta-D-Glucose 6-phosphate (R01600, EC 2.7.1.2). Catalysed by glucokinase: glcK.
- alpha-D-Glucose <=> alpha-D-Glucose 6-phosphate. ATP + alpha-D-Glucose <=> ADP + alpha-D-Glucose 6-phosphate (R01786, EC 2.7.1.2). Catalysed by glucokinase: glcK.
- Prunasin <=> Mandelonitrile. Prunasin + H2O <=> Mandelonitrile + D-Glucose (R02558, EC 3.2.1.21). Catalysed by beta-glucosidase: bglB.
- Prunasin <=> Amygdalin. Prunasin + D-Glucose <=> Amygdalin + H2O (R02985, EC 3.2.1.21). Catalysed by beta-glucosidase: bglB.
- (S)-2-Methylbutanoyl-CoA <=> 2-Methylbut-2-enoyl-CoA. (S)-2-Methylbutanoyl-CoA + Acceptor <=> 2-Methylbut-2-enoyl-CoA + Reduced acceptor (R03172, EC 1.3.8.1). Catalysed by butyryl-CoA dehydrogenase: bcd.
- 5-Phosphoribosylamine <=> 5'-Phosphoribosylglycinamide. ATP + 5-Phosphoribosylamine + Glycine <=> ADP + Orthophosphate + 5'-Phosphoribosylglycinamide (R04144, EC 6.3.4.13). Catalysed by phosphoribosylamine---glycine ligase: purD (TPHSE_38350).
- 5'-Phosphoribosylglycinamide <=> 5'-Phosphoribosyl-N-formylglycinamide. 10-Formyltetrahydrofolate + 5'-Phosphoribosylglycinamide <=> Tetrahydrofolate + 5'-Phosphoribosyl-N-formylglycinamide (R04325, EC 2.1.2.2). Catalysed by phosphoribosylglycinamide formyltransferase 1: purN (TPHSE_38370).
- 5'-Phosphoribosyl-N-formylglycinamide <=> 2-(Formamido)-N1-(5'-phosphoribosyl)acetamidine. ATP + 5'-Phosphoribosyl-N-formylglycinamide + L-Glutamine + H2O <=> ADP + Orthophosphate + 2-(Formamido)-N1-(5'-phosphoribosyl)acetamidine + L-Glutamate (R04463, EC 6.3.5.3). Catalysed by phosphoribosylformylglycinamidine synthase: purL (TPHSE_38340).
- 2-(Formamido)-N1-(5'-phosphoribosyl)acetamidine <=> Aminoimidazole ribotide. ATP + 2-(Formamido)-N1-(5'-phosphoribosyl)acetamidine <=> ADP + Orthophosphate + Aminoimidazole ribotide (R04208, EC 6.3.3.1). Catalysed by phosphoribosylformylglycinamidine cyclo-ligase: purM (TPHSE_38380).
- 5-Carboxyamino-1-(5-phospho-D-ribosyl)imidazole <=> 1-(5-Phospho-D-ribosyl)-5-amino-4-imidazolecarboxylate (R07405, EC 5.4.99.18). Catalysed by 5-(carboxyamino)imidazole ribonucleotide mutase: purE (TPHSE_38410).
- 1-(5-Phospho-D-ribosyl)-5-amino-4-imidazolecarboxylate <=> 1-(5'-Phosphoribosyl)-5-amino-4-(N-succinocarboxamide)-imidazole. ATP + 1-(5-Phospho-D-ribosyl)-5-amino-4-imidazolecarboxylate + L-Aspartate <=> ADP + Orthophosphate + 1-(5'-Phosphoribosyl)-5-amino-4-(N-succinocarboxamide)-imidazole (R04591, EC 6.3.2.6). Catalysed by phosphoribosylaminoimidazole-succinocarboxamide synthase: purC (TPHSE_38400).
- 1-(5'-Phosphoribosyl)-5-amino-4-(N-succinocarboxamide)-imidazole <=> 1-(5'-Phosphoribosyl)-5-amino-4-imidazolecarboxamide. 1-(5'-Phosphoribosyl)-5-amino-4-(N-succinocarboxamide)-imidazole <=> Fumarate + 1-(5'-Phosphoribosyl)-5-amino-4-imidazolecarboxamide (R04559, EC 4.3.2.2). Catalysed by adenylosuccinate lyase: purB (TPHSE_28360).
- 1-(5'-Phosphoribosyl)-5-amino-4-imidazolecarboxamide <=> 1-(5'-Phosphoribosyl)-5-formamido-4-imidazolecarboxamide. 10-Formyltetrahydrofolate + 1-(5'-Phosphoribosyl)-5-amino-4-imidazolecarboxamide <=> Tetrahydrofolate + 1-(5'-Phosphoribosyl)-5-formamido-4-imidazolecarboxamide (R04560, EC 2.1.2.3). Catalysed by phosphoribosylaminoimidazolecarboxamide formyltransferase / IMP cyclohydrolase: purH_1, purH_2.
- UDP-glucose <=> D-Glucose 1-phosphate. UTP + D-Glucose 1-phosphate <=> Diphosphate + UDP-glucose (R00289, EC 2.7.7.9). Catalysed by UTP--glucose-1-phosphate uridylyltransferase: gtaB_1 (TPHSE_02340), gtaB_2 (TPHSE_10090).
- Enzyme N6-(dihydrolipoyl)lysine + NAD+ <=> Enzyme N6-(lipoyl)lysine + NADH + H+ (R07618, EC 1.8.1.4). Catalysed by dihydrolipoyl dehydrogenase: lpdA.

Other genes on the map
- ppdK (TPHSE_32450): pyruvate, orthophosphate dikinase [K01006; EC 2.7.9.1]
- plsX (TPHSE_30000): phosphate acyltransferase [K03621; EC 2.3.1.274]

Modules complete in this genome
- Lysine biosynthesis, DAP aminotransferase pathway, aspartate => lysine (M00527)
- Cysteine biosynthesis, serine => cysteine (M00021)
- Histidine biosynthesis, PRPP => histidine (M00026)
- Threonine biosynthesis, aspartate => homoserine => threonine (M00018)
